Polyketide sugar unit biosynthesis in Pseudomonas aeruginosa (strain ATCC 15692 / PAO1 / 1C / PRS 101 / LMG 12228)
Subsystem of Path2Models BMID000000140909, a genome-scale metabolic model of Pseudomonas aeruginosa (strain ATCC 15692 / PAO1 / 1C / PRS 101 / LMG 12228). It holds 4 reactions and 9 genes.
The model assigns no subsystems; reactions are grouped by the KEGG pathway of their KEGG reaction, so a group may be only a fragment of its pathway. Arrows are two-way because the pipeline did not curate directions.

1. dTDP-6-deoxy-L-talose:NADP+ 4-oxidoreductase, EC 1.1.1.133, 1.1.1.134
   H(+) + dTDP-4-dehydro-6-deoxy-L-mannose(2-) + NADPH <-> NADP(+) + dTDP-6-deoxy-beta-L-mannose  (intracellular)
   Genes: PA4069 or rmlD or MetaCyc_GCXG_5444_MONOMER

2. dTDP-4-dehydro-6-deoxy-D-glucose 3,5-epimerase, EC 5.1.3.13
   dTDP-4-dehydro-6-deoxy-L-mannose(2-) <-> dTDP-4-dehydro-6-deoxy-alpha-D-glucose  (intracellular)
   Genes: rmlC or MetaCyc_GCXG_5446_MONOMER

3. dTDPglucose 4,6-hydro-lyase, EC 4.2.1.46
   H2O + dTDP-4-dehydro-6-deoxy-alpha-D-glucose <-> dTDP-alpha-D-glucose  (intracellular)
   Genes: rmlB or MetaCyc_GCXG_5443_MONOMER

4. dTTP:alpha-D-glucose-1-phosphate thymidylyltransferase, EC 2.7.7.24, 2.7.7.33
   H(+) + diphosphate(3-) + dTDP-alpha-D-glucose <-> H(+) + dTTP(3-) + alpha-D-glucose 1-phosphate(2-)  (intracellular)
   Genes: rmlA or MetaCyc_GCXG_5445_MONOMER